mandelate degradation I in Blautia producta
Subsystem of YL58 (AGStecher/OMM12-Resource), a genome-scale metabolic model of Blautia producta. It holds 11 reactions and 2 genes.

- H2O + NAD + p-Hydroxybenzaldehyde <-> 2 H+ + NADH + 4-Hydroxybenzoate in the cytosol. 4-hydroxybenzaldehyde:NAD+ oxidoreductase (EC 1.2.1.28), encoded by QQQ93628_1 or QQQ94016_1. KEGG R01293; MetaNetX MNXR105209.
- H2O + NADP + p-Hydroxybenzaldehyde <-> 2 H+ + NADPH + 4-Hydroxybenzoate in the cytosol. 4-Hydroxybenzaldehyde:NADP+ oxidoreductase (EC 1.2.1.7), encoded by QQQ93628_1. KEGG R01294; MetaNetX MNXR106904.
- H2O + NAD + Benzaldehyde <-> 2 H+ + NADH + Benzoate in the cytosol. Benzaldehyde:NAD+ oxidoreductase (EC 1.2.1.28), encoded by QQQ93628_1. KEGG R01419, R01486; MetaNetX MNXR96365.
- H2O + NADP + Benzaldehyde <-> 2 H+ + NADPH + Benzoate in the cytosol. benzaldehyde:NADP+ oxidoreductase (EC 1.2.1.7), encoded by QQQ93628_1. KEGG R01420; MetaNetX MNXR106982.
- H2O + NADP + p-Tolualdehyde <-> 2 H+ + NADPH + Toluate in the cytosol. p-Methylbenzaldehyde:NADP+ oxidoreductase (EC 1.2.1.7), encoded by QQQ93628_1. KEGG R05289; MetaNetX MNXR109459.
- H2O + NAD + p-Tolualdehyde <-> 2 H+ + NADH + Toluate in the cytosol. Benzaldehyde dehydrogenase (EC 1.2.1.7), encoded by QQQ93628_1. MetaNetX MNXR95031.
- H2O + NADP + o-Tolualdehyde <-> 2 H+ + NADPH + o-Toluate in the cytosol. rxn03934 (EC 1.2.1.7), encoded by QQQ93628_1. KEGG R05663; MetaNetX MNXR109745.
- H2O + NADP + m-Tolualdehyde <-> 2 H+ + NADPH + m-toluate in the cytosol. rxn03935 (EC 1.2.1.7), encoded by QQQ93628_1. KEGG R05664; MetaNetX MNXR109746.
- H2O + NAD + m-Tolualdehyde <-> 2 H+ + NADH + m-toluate in the cytosol. Benzaldehyde dehydrogenase (EC 1.2.1.7), encoded by QQQ93628_1. MetaNetX MNXR94915.
- H2O + NADP + 3-Hydroxybenzaldehyde <-> 2 H+ + NADPH + 3-Hydroxybenzoate in the cytosol. 3-hydroxybenzaldehyde:NADP+ oxidoreductase (EC 1.2.1.7), encoded by QQQ93628_1. KEGG R07666; MetaNetX MNXR111261.
- H2O + NAD + 3-Hydroxybenzaldehyde <-> 2 H+ + NADH + 3-Hydroxybenzoate in the cytosol. 3-hydroxybenzaldehyde:NAD+ oxidoreductase (EC 1.2.1.28), encoded by QQQ93628_1 or QQQ94016_1. KEGG R07667; MetaNetX MNXR111262.